KBase model GCF_000330885.1: Terpenoid backbone biosynthesis
Organism: Rhizobium tropici CIAT 899
12 reactions and 7 genes.
The model file names no subsystems; reactions are grouped by the subsystem or pathway that their identifiers have in BiGG, VMH, KEGG or MetaCyc, so a group may be only a fragment of its pathway.

reaction | equation | compartment | EC | gene rule | PMID
dimethyallyl diphosphate:NADP+ oxidoreductase | NADPH + H+ + 1-Hydroxy-2-methyl-2-butenyl 4-diphosphate -> H2O + NADP + DMAPP | cytosol | 1.17.1.2 | RTCIAT899_RS04565 | -
Dimethylallyl-diphosphate:isopentenyl-diphosphate | Isopentenyldiphosphate + DMAPP -> PPi + H+ + Geranyldiphosphate | cytosol | 2.5.1.1 | RTCIAT899_RS20000 and RTCIAT899_RS17905 | -
Geranyl-diphosphate:isopentenyl-diphosphate geranyltrans-transferase | Isopentenyldiphosphate + Geranyldiphosphate -> PPi + H+ + Farnesyldiphosphate | cytosol | 2.5.1.10 | RTCIAT899_RS20000 and RTCIAT899_RS17905 | -
Undecaprenyl diphosphate synthase | 8 Isopentenyldiphosphate + Farnesyldiphosphate <-> 8 PPi + 8 H+ + Bactoprenyl diphosphate | cytosol | 2.5.1.31 | RTCIAT899_RS08425 | -
(2E,6E)-farnesyl-diphosphate:isopentenyl-diphosphate farnesyltranstransferase (adding 3 isopentenyl units) | 3 Isopentenyldiphosphate + Farnesyldiphosphate -> 3 PPi + 3 H+ + all-trans-Hexaprenyl diphosphate | cytosol | 2.5.1.83 | - | -
1-Deoxy-D-xylulose-5-phosphate isomeroreductase | NADP + 2-C-methyl-D-erythritol4-phosphate <-> NADPH + H+ + 1-deoxy-D-xylulose5-phosphate | cytosol | 1.1.1.267 | RTCIAT899_RS16435 | -
1-hydroxy-2-methyl-2-(E)-butenyl 4-diphosphate reductase (dmpp) | NADH + H+ + 1-Hydroxy-2-methyl-2-butenyl 4-diphosphate -> H2O + NAD + DMAPP | cytosol | 1.17.1.2 | RTCIAT899_RS04565 | -
isopentenyl-diphosphate:NAD+ oxidoreductase | NADH + H+ + 1-Hydroxy-2-methyl-2-butenyl 4-diphosphate -> H2O + NAD + Isopentenyldiphosphate | cytosol | 1.17.1.2 | RTCIAT899_RS04565 | -
CTP: 2-C-Methyl-D-erythritol 4-phosphate cytidylyltransferase | CTP + 2-C-methyl-D-erythritol4-phosphate <-> PPi + 4--cytidine5-diphospho-2-C-methyl-D-erythritol | cytosol | 2.7.7.60 | RTCIAT899_RS08570 | -
ATP:4-(Cytidine 5'-diphospho)-2-C-methyl-D-erythritol 2-phosphotransferase | ATP + 4--cytidine5-diphospho-2-C-methyl-D-erythritol <-> ADP + H+ + 2-phospho-4--cytidine5-diphospho-2-C-methyl-D-erythritol | cytosol | 2.7.1.148 | RTCIAT899_RS04175 | -
2-Phospho-4-(cytidine 5'-diphospho)-2-C-methyl-D-erythritol CMP-lyase (cyclizing) | 2-phospho-4--cytidine5-diphospho-2-C-methyl-D-erythritol <-> CMP + 2-C-methyl-D-erythritol2-4-cyclodiphosphate | cytosol | 4.6.1.12 | RTCIAT899_RS08570 | -
isopentenyl-diphosphate:NAD(P)+ oxidoreductase | NADPH + H+ + 1-Hydroxy-2-methyl-2-butenyl 4-diphosphate -> H2O + NADP + Isopentenyldiphosphate | cytosol | 1.17.1.2 | RTCIAT899_RS04565 | -